One subsystem of Rhodopseudomonas_palustris_CGA009_SEED_model (yms-xjtu/gsmmv1), a genome-scale metabolic model of Rhodopseudomonas palustris CGA009: 4 reactions and 2 genes.
The model file names no subsystems; reactions are grouped by the subsystem or pathway that their identifiers have in BiGG, VMH, KEGG or MetaCyc, so a group may be only a fragment of its pathway.

reaction | equation | compartment | EC | gene rule | PMID
alanine racemase | L-Alanine <=> D-Alanine | cytosol_0 | 5.1.1.1 | TX73_RS15740 | -
D-Alanine:2-oxoglutarate aminotransferase | 2-Oxoglutarate + D-Alanine <=> Pyruvate + D-Glutamate | cytosol_0 | 2.6.1.21 | TX73_RS13235 | -
D alanine 2 oxo acid aminotransferase | Pyruvate + H+ + D-Amino acid <=> D-Alanine + 2-Oxo acid | cytosol_0 | 2.6.1.21 | TX73_RS13235 | -
D-AlanineD-Alanine ligase (ADP-forming) | 2 D-Alanine + ATP => Phosphate + H+ + Ala-Ala + ADP | cytosol_0 | 6.3.2.4 | unknown gene | -

Genes: TX73_RS13235, TX73_RS15740

Subsystem: D-Alanine metabolism